One subsystem of 1206458.0 (lanl/friendlyNets), a genome-scale metabolic model of Novosphingobium sp. MBES04: 5 reactions and 7 genes.
The model file names no subsystems; reactions are grouped by the subsystem or pathway that their identifiers have in BiGG, VMH, KEGG or MetaCyc, so a group may be only a fragment of its pathway.

1. D-Fructose-1,6-bisphosphate 1-phosphohydrolase, EC 3.1.3.11
   H2O + D-fructose-1,6-bisphosphate -> D-fructose-6-phosphate + Phosphate  (cytosol)
   Genes: GAM03970.1 or GAM06241.1

2. D-fructose-1,6-bisphosphate D-glyceraldehyde-3-phosphate-lyase (glycerone-phosphate-forming), EC 4.1.2.13
   D-fructose-1,6-bisphosphate <-> Glycerone-phosphate + Glyceraldehyde3-phosphate  (cytosol)
   Genes: GAM06389.1

3. S-(hydroxymethyl)glutathione dehydrogenase, EC 1.-.-.-, 1.1.1.284
   S-(Hydroxymethyl)glutathione + NAD <-> S-Formylglutathione + NADH + H+  (cytosol)
   Genes: GAM06265.1 or GAM07029.1 or GAM06786.1

4. S-Formylglutathione hydrolase, EC 3.1.2.12
   H2O + S-Formylglutathione <-> GSH + Formate + H+  (cytosol)
   Genes: GAM07027.1

5. S-(hydroxymethyl)glutathione synthase, EC 4.4.1.22
   GSH + Formaldehyde <-> S-(Hydroxymethyl)glutathione  (cytosol)

Genes: GAM06265.1, GAM07029.1, GAM06786.1, GAM03970.1, GAM06241.1, GAM06389.1, GAM07027.1

Subsystem: Methane metabolism